One subsystem of AGORA2 Salmonella enterica subsp enterica serovar Agona str 28 O 08, a genome-scale metabolic model of Salmonella enterica subsp enterica serovar Agona str 28 O 08, version 2.01: 20 reactions and 29 genes.

reaction | equation | compartment | EC | gene rule | PMID
3, 4-Dihydroxyphenylethyleneglycol:NAD+ Oxidoreductase | 3,4-Dihydroxymandelaldehyde + H+ + NADH ⇌ 3,4-Dihydroxyphenylethyleneglycol + NAD+ | cytosol | 1.1.1.1 | SA28_RS15010 or SA28_RS20840 or SA28_RS25600 or WP_000864936.1 or WP_000152567.1 | -
3-Hydroxyphenylacetate,NADH:oxygen oxidoreductase (3-hydroxylating) | 3-Hydroxyphenylacetate + H+ + NADH + O2 → (3,4-dihydroxyphenyl)acetate + H2O + NAD+ | cytosol | 1.14.13.3 | SA28_RS15635 | -
3,4-dihydroxyphenylacetate 2,3-dioxygenase | (3,4-dihydroxyphenyl)acetate + O2 → 5-Carboxymethyl-2-hydroxymuconate semialdehyde + H+ | cytosol | 1.13.11.15 | (SA28_RS15655 or WP_000516978.1) or (WP_000516978.1 or SA28_RS15655) | -
4 carboxy 2 hydroxymuconate 6 semialdehyde dehydrogenase | 5-Carboxymethyl-2-hydroxymuconate semialdehyde + H2O + NAD+ → 5-Carboxymethyl-2-hydroxymuconate + 2 H+ + NADH | cytosol | 1.1.1.312 | WP_000723524.1 or SA28_RS15650 | -
5 carboxymethyl 2 hydroxymuconate delta isomerase | 5-Carboxymethyl-2-hydroxymuconate ⇌ 5-Carboxy-2-oxohept-3-enedioate | cytosol | 5.3.3.10 | SA28_RS15660 | -
5 carboxy 2 oxohept 3 enedioate decarboxylation | 5-Carboxy-2-oxohept-3-enedioate + H+ → 2-Hydroxyhepta-2-4-dienedioate + CO2 | cytosol | 4.1.1.68 | SA28_RS15645 | -
2-hydroxyhepta-2,4-diene-1,7-dioate isomerase | 2-Hydroxyhepta-2-4-dienedioate ⇌ 2-Oxohept-3-ene-1,7-dioate | cytosol | 4.1.1.68 | WP_000679210.1 or SA28_RS15645 | -
2-oxo-hept-3-ene-1,7-dioate hydratase | 2-Oxohept-3-ene-1,7-dioate + H2O → 2,4-Dihydroxyhept-2-enedioate | cytosol | 4.2.1.- | SA28_RS15665 or WP_000884794.1 | -
2,4-dihydroxyhept-2-ene-1,7-dioic acid aldolase | 2,4-Dihydroxyhept-2-enedioate → Pyruvate + Succinic semialdehyde | cytosol | 4.1.2.52 | SA28_RS15670 | -
Gentisate:oxygen 1,2-oxidoreductase (decyclizing) | 2,5-dihydroxybenzoate + O2 ⇌ H+ + Maleylpyruvate | cytosol | - | SA28_RS26095 or WP_001289857.1 | -
3-Maleylpyruvate cis-trans-isomerase | Maleylpyruvate ⇌ 3-Fumarylpyruvate | cytosol | - | WP_000969432.1 or WP_000861341.1 | -
Arogenate dehydrogenase (NAD+) | L-Arogenate + NAD+ ⇌ CO2 + NADH + L-tyrosine | cytosol | 1.3.1.43 | 1265615.3.2740_10_23.peg | -
2-iminoacetate synthase | S-Adenosyl-L-methionine + NADPH + L-tyrosine ⇌ 5-Deoxyadenosine + H+ + Iminoglycine + L-methionine + NADP+ + p-Cresol | cytosol | - | 1265615.3.4704.peg | -
Tyrosine Transaminase | 2-Oxoglutarate + L-tyrosine ⇌ 3-(4-hydroxyphenyl)pyruvate + L-glutamate | cytosol | 2.6.1.1, 2.6.1.5, 2.6.1.57, 2.6.1.9 | 1265615.3.1272_16.peg or 1265615.3.1872_21.peg or 1265615.3.2226_20.peg | -
4-Hydroxyphenylpyruvate:oxygen oxidoreductase (decarboxylating) | 2 3-(4-hydroxyphenyl)pyruvate + O2 → 2 4-hydroxyphenylacetate + 2 CO2 | cytosol | - | WP_000815324.1 | -
4-hydroxyphenylacetate,nadh[c]:oxygen oxidoreductase (3-hydroxylating) | 4-hydroxyphenylacetate + H+ + NADH + O2 → (3,4-dihydroxyphenyl)acetate + H2O + NAD+ | cytosol | 1.14.13.3 | SA28_RS15635 | -
prephenate dehydrogenase | NAD+ + Prephenate → 3-(4-hydroxyphenyl)pyruvate + CO2 + NADH | cytosol | 1.3.1.12 | 1265615.3.2740_10_23.peg | -
PrephenateNADP+ oxidoreductase(decarboxylating) | NADP+ + Prephenate → 3-(4-hydroxyphenyl)pyruvate + CO2 + NADPH | cytosol | 1.3.1.13 | SA28_RS19275 | -
ATP:[protein]-L-tyrosine O-phosphotransferase (receptor-type) | ATP + H+ + Protein tyrosine ⇌ Protein Tyrosine Phosphate + ADP | cytosol | - | WP_001145339.1 | -
Catechol O-Methyltransferase | S-Adenosyl-L-methionine + Tyramine → N-methyltyraminium + S-Adenosyl-L-homocysteine + H+ | cytosol | 2.1.1.6 | SA28_RS17195 | -

Genes: 1265615.3.4704.peg, SA28_RS15010, SA28_RS20840, SA28_RS25600, WP_000864936.1, WP_000152567.1, WP_000815324.1, SA28_RS15635, WP_000723524.1, SA28_RS15650, SA28_RS15645, SA28_RS15660, SA28_RS15670, SA28_RS15655, WP_000516978.1, SA28_RS26095, WP_001289857.1, WP_000679210.1, 1265615.3.2740_10_23.peg, WP_000969432.1, WP_000861341.1, SA28_RS15665, WP_000884794.1, SA28_RS19275, WP_001145339.1, SA28_RS17195, 1265615.3.1272_16.peg, 1265615.3.1872_21.peg, 1265615.3.2226_20.peg

Subsystem: Tyrosine metabolism